Alanine, aspartate and glutamate metabolism in Cutibacterium acnes SK137
Subsystem of 553199.9 (emmamglass/PATHGENN), a genome-scale metabolic model of Cutibacterium acnes SK137. It holds 15 reactions and 21 genes.
The model file names no subsystems; reactions are grouped by the subsystem or pathway that their identifiers have in BiGG, VMH, KEGG or MetaCyc, so a group may be only a fragment of its pathway.
Identifiers like pak:HMPREF0675_3079 are KEGG genes, often of other species, which seem to stand in for this genome's matching genes.

reaction | equation | compartment | EC | gene rule | PMID
Succinate-Semialdehyde Dehydrogenase (Nad(P)+) | 4-Oxobutanoate + H2O + NADP <=> NADPH + Succinate + 2 H+ | cytosol | 1.2.1.16, 1.2.1.79 | pak:HMPREF0675_3079 | -
Succinate-semialdehyde dehydrogenase | H2O + NAD + 4-Oxobutanoate <=> NADH + Succinate + 2 H+ | cytosol | 1.2.1.16, 1.2.1.24 | pak:HMPREF0675_3079 | -
L-Alanine:NAD+ oxidoreductase (deaminating) | H2O + NAD + L-Alanine <=> NADH + NH3 + Pyruvate + H+ | cytosol | 1.4.1.1 | pach:PAGK_2172 or paw:PAZ_c23610 | -
ASNN | L-Asparagine + H2O => NH3 + L-Aspartate | cytosol | 3.5.1.1, 3.5.1.38 | pak:HMPREF0675_3408 or oan:Oant_0630 | -
ARGSS | L-Aspartate + ATP + Citrulline => L-Argininosuccinate + PPi + AMP + 2 H+ | cytosol | 6.3.4.5 | pak:HMPREF0675_5270 | -
2-(Nomega-L-arginino)succinate arginine-lyase (fumarate-forming) | L-Argininosuccinate <=> L-Arginine + Fumarate | cytosol | 4.3.2.1 | pak:HMPREF0675_4391 | -
L-Aspartate ammonia-lyase | L-Aspartate <=> NH3 + Fumarate | cytosol | 3.5.1.38, 4.3.1.1 | pak:HMPREF0675_3097 | -
(S)-1-Pyrroline-5-Carboxylate:Nadp+ Oxidoreductase | 1-Pyrroline-5-carboxylate + 2 H2O + NADP <=> NADPH + L-Glutamate + H+ | cytosol | 1.5.1.12 | pak:HMPREF0675_3686 or brn:D1F64_02990 | -
GOGAT | NADP + 2 L-Glutamate <=> NADPH + 2-Oxoglutarate + L-Glutamine + H+ | cytosol | 1.4.1.13 | pak:HMPREF0675_4196 or pak:HMPREF0675_4197 or dori:FH5T_11755 | -
Glutamate Dehydrogenase 2 | H2O + NADP + L-Glutamate <=> NH3 + NADPH + 2-Oxoglutarate + H+ | cytosol | 1.4.1.3, 1.4.1.4 | pak:HMPREF0675_4196 or pak:HMPREF0675_4197 or pac:PPA1513 or dori:FH5T_11755 | -
L-Glutamate:NAD+ oxidoreductase (deaminating) | H2O + NAD + L-Glutamate <=> NADH + NH3 + 2-Oxoglutarate + H+ | cytosol | 1.4.1.2, 1.4.1.3, 1.4.1.4 | pak:HMPREF0675_4368 | -
GLUN | H2O + L-Glutamine => NH3 + L-Glutamate | cytosol | 3.5.1.2, 3.5.1.38, 6.3.5.4 | haxi:HAALTHF_04080n or pac:PPA0999 or pak:HMPREF0675_4059 | -
Glutamate-Ammonia Ligase | ATP + NH3 + L-Glutamate => ADP + Phosphate + L-Glutamine + H+ | cytosol | 6.3.1.2 | pak:HMPREF0675_3740 or cacn:RN83_03855 | -
Glucosamine--Fructose-6-Phosphate Aminotransferase (Isomerizing) | L-Glutamine + D-fructose-6-phosphate <=> L-Glutamate + D-Glucosamine phosphate | cytosol | 2.6.1.16 | pak:HMPREF0675_4853 | -
1-Pyrroline-5-Carboxylate Dehydrogenase | 2 H2O + NAD + 1-Pyrroline-5-carboxylate <=> NADH + L-Glutamate + H+ | cytosol | 1.5.1.12 | pak:HMPREF0675_3686 or brn:D1F64_02990 | -

Genes: pak:HMPREF0675_4196, pak:HMPREF0675_4197, dori:FH5T_11755, pac:PPA1513, pak:HMPREF0675_3079, pak:HMPREF0675_5270, haxi:HAALTHF_04080n, pac:PPA0999, pak:HMPREF0675_4059, pach:PAGK_2172, paw:PAZ_c23610, pak:HMPREF0675_3740, cacn:RN83_03855, pak:HMPREF0675_4368, pak:HMPREF0675_3408, oan:Oant_0630, pak:HMPREF0675_3686, brn:D1F64_02990, pak:HMPREF0675_3097, pak:HMPREF0675_4853, pak:HMPREF0675_4391